KBase model GCF_000252445.1: Glycine, serine and threonine metabolism
Organism: Deinococcus gobiensis I-0
19 reactions and 22 genes.
The model file names no subsystems; reactions are grouped by the subsystem or pathway that their identifiers have in BiGG, VMH, KEGG or MetaCyc, so a group may be only a fragment of its pathway.

1. ATP:L-aspartate 4-phosphotransferase, EC 2.7.2.4
   ATP + L-Aspartate <=> ADP + 4-Phospho-L-aspartate  (cytosol)
   Genes: DGO_RS07970

2. L-Aspartate-4-semialdehyde:NADP+ oxidoreductase (phosphorylating), EC 1.2.1.11
   NADPH + H+ + 4-Phospho-L-aspartate => NADP + Phosphate + L-Aspartate4-semialdehyde  (cytosol)
   Genes: DGO_RS04175

3. L-Homoserine:NAD+ oxidoreductase, EC 1.1.1.3
   NAD + L-Homoserine <=> NADH + H+ + L-Aspartate4-semialdehyde  (cytosol)
   Genes: DGO_RS05530

4. L-Homoserine:NADP+ oxidoreductase, EC 1.1.1.3
   NADP + L-Homoserine <=> NADPH + H+ + L-Aspartate4-semialdehyde  (cytosol)
   Genes: DGO_RS05530

5. ATP:(R)-glycerate 3-phosphotransferase, EC 2.7.1.31
   ATP + Glycerate <=> ADP + H+ + 3-Phosphoglycerate  (cytosol)
   Genes: DGO_RS06645

6. 3-Phospho-D-glycerate:NAD+ 2-oxidoreductase, EC 1.1.1.95
   NAD + 3-Phosphoglycerate <=> NADH + H+ + 3-Phosphonooxypyruvate  (cytosol)
   Genes: DGO_RS08325 and DGO_RS14830 and DGO_RS10795

7. ATP:L-homoserine O-phosphotransferase, EC 2.7.1.39
   ATP + L-Homoserine <=> ADP + H+ + O-Phospho-L-homoserine  (cytosol)
   Genes: DGO_RS14300

8. O-phospho-L-homoserine phosphate-lyase (adding water;L-threonine-forming), EC 4.2.3.1, 4.2.99.2
   H2O + O-Phospho-L-homoserine => Phosphate + L-Threonine  (cytosol)
   Genes: DGO_RS00165

9. L-threonine ammonia-lyase (2-oxobutanoate-forming), EC 4.3.1.19
   L-Threonine => NH3 + 2-Oxobutyrate  (cytosol)
   Genes: DGO_RS12160

10. L-Threonine:NAD+ oxidoreductase, EC 1.1.1.103
   NAD + L-Threonine <=> NADH + H+ + L-2-Amino-acetoacetate  (cytosol)
   Genes: DGO_RS10490

11. Acetyl-CoA:glycine C-acetyltransferase, EC 2.3.1.29
   Acetyl-CoA + Glycine <=> CoA + L-2-Amino-acetoacetate  (cytosol)
   Genes: DGO_RS00305

12. L-threonine acetaldehyde-lyase (glycine-forming), EC 4.1.2.5
   L-Threonine <=> Glycine + Acetaldehyde  (cytosol)
   Genes: DGO_RS05725

13. 5,10-Methylenetetrahydrofolate:glycine hydroxymethyltransferase, EC 2.1.2.1
   H2O + Glycine + 5-10-Methylenetetrahydrofolate <=> L-Serine + Tetrahydrofolate  (cytosol)
   Genes: DGO_RS13645

14. L-serine ammonia-lyase, EC 4.2.1.13, 4.3.1.17, 4.3.1.19
   L-Serine => NH3 + Pyruvate  (cytosol)
   Genes: DGO_RS11945 and DGO_RS11940

15. L-Serine:pyruvate aminotransferase, EC 2.6.1.51
   Pyruvate + L-Serine <=> L-Alanine + Hydroxypyruvate  (cytosol)
   Genes: DGO_RS08015

16. L-serine hydro-lyase [adding 1-C-(indol-3-yl)glycerol 3-phosphate; L-tryptophan and glyceraldehyde-3-phosphate-forming], EC 4.2.1.20
   L-Serine + Indoleglycerol phosphate => H2O + L-Tryptophan + Glyceraldehyde3-phosphate  (cytosol)
   Genes: DGO_RS05440 and DGO_RS05435

17. S-aminomethyldihydrolipoylprotein:(6S)-tetrahydrofolate aminomethyltransferase (ammonia-forming), EC 2.1.2.10
   Tetrahydrofolate + S-Aminomethyldihydrolipoylprotein => NH3 + 5-10-Methylenetetrahydrofolate + Dihydrolipolprotein  (cytosol)
   Genes: DGO_RS02425 and DGO_RS02420

18. dihydrolipoylprotein:NAD+ oxidoreductase, EC 1.8.1.4
   NAD + Dihydrolipolprotein <=> NADH + H+ + Lipoylprotein  (cytosol)
   Genes: (DGO_RS02420 and DGO_RS02410) or DGO_RS02420

19. glycine:lipoylprotein oxidoreductase (decarboxylating and acceptor-aminomethylating), EC 1.4.4.2
   Glycine + H+ + Lipoylprotein => CO2 + S-Aminomethyldihydrolipoylprotein  (cytosol)
   Genes: DGO_RS02410

Genes: DGO_RS11945, DGO_RS11940, DGO_RS02420, DGO_RS02410, DGO_RS07970, DGO_RS06645, DGO_RS13645, DGO_RS05530, DGO_RS04175, DGO_RS12160, DGO_RS08015, DGO_RS14300, DGO_RS00165, DGO_RS08325, DGO_RS14830, DGO_RS10795, DGO_RS02425, DGO_RS10490, DGO_RS05725, DGO_RS05440, DGO_RS05435, DGO_RS00305